Organism: Escherichia coli O157:H7
Category: Metabolite Pathway / Metabolic
Propagated by homology from SMP0641506

Description:
Phospholipids are membrane components in E. coli. The major phospholipids of E. coli are phosphatidylethanolamine, phosphatidylglycerol, and cardiolipin. All phospholipids contain sn-glycerol-3-phosphate esterified with fatty acids at the sn-1 and sn-2 positions. The reaction starts from a glycerone phosphate (dihydroxyacetone phosphate) produced in glycolysis. The glycerone phosphate is transformed into an sn-glycerol 3-phosphate (glycerol 3 phosphate) by NADPH-driven glycerol-3-phosphate dehydrogenase. sn-Glycerol 3-phosphate is transformed to a 1-acyl-sn-glycerol 3-phosphate (lysophosphatidic acid). This can be achieved by an sn-glycerol-3-phosphate acyltransferase that interacts either with a long-chain acyl-CoA or with an acyl-[acp]. The 1-acyl-sn-glycerol 3-phosphate is transformed into a 1,2-diacyl-sn-glycerol 3-phosphate (phosphatidic acid) through a 1-acylglycerol-3-phosphate O-acyltransferase. This compound is then converted into a CPD-diacylglycerol through a CTP phosphatidate cytididyltransferase. CPD-diacylglycerol can be transformed either into an L-1-phosphatidylserine or an L-1-phosphatidylglycerol-phosphate through a phosphatidylserine synthase or a phosphatidylglycerophosphate synthase, respectively. The L-1-phosphatidylserine transforms into L-1-phosphatidylethanolamine through a phosphatidylserine decarboxylase. On the other hand, L-1-phosphatidylglycerol-phosphate gets transformed into an L-1-phosphatidyl-glycerol through a phosphatidylglycerophosphatase. These 2 products combine to produce a cardiolipin and an ethanolamine. The L-1 phosphatidyl-glycerol can also interact with cardiolipin synthase resulting in a glycerol and a cardiolipin.

References:
PMID 8041620, PMID 9278503, PMID 16738553, PMID 10074094, PMID 6251087, PMID 6997313, PMID 1557036, PMID 2995358, PMID 2002065, PMID 9205837, PMID 3042771, PMID 7610040, PMID 2846511, PMID 8940025, PMID 9097039, PMID 2846510, PMID 8905232

Pathway: Cardiolipin Biosynthesis CL(17:0cycw7/12:0(3-OH)/17:0cycw7/12:0(3-OH)) (SMP0676319)